Cyanoamino acid metabolism - Sphingomonas sp. MM-1
KEGG pathway sphm00460
Organism: Sphingomonas sp. MM-1 (Prokaryotes > Bacteria > Alphaproteobacteria > Sphingomonas)
Derived from the reference map by orthology, which does not show that the pathway is active here.
Class: Metabolism > Metabolism of other amino acids

[Reactions]
- L-Asparagine => L-Aspartate. L-Asparagine + H2O <=> L-Aspartate + Ammonia (R00485, EC 3.5.1.1). Catalysed by L-asparaginase / beta-aspartyl-peptidase: G432_08315.
- 3-Cyano-L-alanine => gamma-Glutamyl-beta-cyanoalanine. 3-Cyano-L-alanine + L-Glutamate <=> gamma-Glutamyl-beta-cyanoalanine + H2O (R03970, EC 2.3.2.2). Catalysed by gamma-glutamyltranspeptidase / glutathione hydrolase: G432_04140, G432_08865.
- 3-Aminopropiononitrile => gamma-Glutamyl-beta-aminopropiononitrile. 3-Aminopropiononitrile + L-Glutamate <=> gamma-Glutamyl-beta-aminopropiononitrile + H2O (R03971, EC 2.3.2.2). Catalysed by gamma-glutamyltranspeptidase / glutathione hydrolase: G432_04140, G432_08865.
- Dhurrin => (S)-4-Hydroxymandelonitrile. Dhurrin + H2O <=> (S)-4-Hydroxymandelonitrile + beta-D-Glucose (R10035, EC 3.2.1.21). Catalysed by beta-glucosidase: G432_12105, G432_12110, G432_16625, G432_16635, G432_07180.
- Glycine <=> L-Serine. 5,10-Methylenetetrahydrofolate + Glycine + H2O <=> Tetrahydrofolate + L-Serine (R00945, EC 2.1.2.1). Catalysed by glycine hydroxymethyltransferase: glyA (G432_04090).
- Prunasin => Mandelonitrile. Prunasin + H2O <=> Mandelonitrile + D-Glucose (R02558, EC 3.2.1.21). Catalysed by beta-glucosidase: G432_12105, G432_12110, G432_16625, G432_16635, G432_07180.
- Amygdalin => Prunasin. Prunasin + D-Glucose <=> Amygdalin + H2O (R02985, EC 3.2.1.21). Catalysed by beta-glucosidase: G432_12105, G432_12110, G432_16625, G432_16635, G432_07180.
- Lotaustralin => (2R)-2-Hydroxy-2-methylbutanenitrile. Lotaustralin + H2O <=> (2R)-2-Hydroxy-2-methylbutanenitrile + beta-D-Glucose (R10039, EC 3.2.1.21). Catalysed by beta-glucosidase: G432_12105, G432_12110, G432_16625, G432_16635, G432_07180.
- Linamarin => Acetone cyanohydrin. Linamarin + H2O <=> Acetone cyanohydrin + beta-D-Glucose (R10040, EC 3.2.1.21). Catalysed by beta-glucosidase: G432_12105, G432_12110, G432_16625, G432_16635, G432_07180.
